SRR9206028.asm1 (Gibbons-Lab/2021_microbiome_course_data): Fatty acid activation
Organism: an organism or community that the file does not name
7 reactions and 6 genes.
The model file names no subsystems; reactions are grouped by the subsystem or pathway that their identifiers have in BiGG, VMH, KEGG or MetaCyc, so a group may be only a fragment of its pathway.

1. Fatty acid  CoA ligase  hexadecanoate, EC 6.2.1.3
   ATP + Coenzyme A + Hexadecanoate (n-C16:0) -> AMP + Palmitoyl-CoA (n-C16:0CoA) + Diphosphate  (cytosol)
   Genes: k141_102_352 or k141_110_171 or k141_115_176 or k141_18_344 or k141_18_421 or k141_44_6

2. Fatty acid  CoA ligase  hexadecenoate
   ATP + Coenzyme A + Hexadecenoate (n-C16:1) -> AMP + Hexadecenoyl-CoA (n-C16:1CoA) + Diphosphate  (cytosol)
   Genes: k141_102_352 or k141_110_171 or k141_115_176 or k141_18_344 or k141_18_421 or k141_44_6

3. Fatty acid  CoA ligase  octadecanoate, EC 6.2.1.3
   ATP + Coenzyme A + Octadecanoate (n-C18:0) -> AMP + Diphosphate + Stearoyl-CoA (n-C18:0CoA)  (cytosol)
   Genes: k141_102_352 or k141_110_171 or k141_115_176 or k141_18_344 or k141_18_421 or k141_44_6

4. Fatty acid  CoA ligase  octadecenoate
   ATP + Coenzyme A + Octadecenoate (n-C18:1) -> AMP + Octadecenoyl-CoA (n-C18:1CoA) + Diphosphate  (cytosol)
   Genes: k141_102_352 or k141_110_171 or k141_115_176 or k141_18_344 or k141_18_421 or k141_44_6

5. Fatty-acid--CoA ligase
   ATP + Coenzyme A + Vaccenic acid -> AMP + Diphosphate + Vaccenyl coenzyme A  (cytosol)
   Genes: k141_102_352 or k141_115_176 or k141_18_421

6. Linoleic acid:CoA ligase (AMP-forming), EC 6.2.1.3
   ATP + Coenzyme A + Linoleic acid (all cis C18:2) n-6 -> AMP + Linoleic coenzyme A + Diphosphate  (cytosol)
   Genes: k141_102_352 or k141_110_171 or k141_115_176 or k141_18_344 or k141_18_421 or k141_44_6

7. Fatty-acid--CoA ligase (octanoate), EC 6.2.1.3
   ATP + Coenzyme A + Octanoate (n-C8:0) -> AMP + Octanoyl-CoA (n-C8:0CoA) + Diphosphate  (cytosol)
   Genes: k141_102_352 or k141_110_171 or k141_115_176 or k141_18_344 or k141_18_421 or k141_44_6